Organism: Saccharomyces cerevisiae S288C
Source: YMDB

## Reactions of these enzymes among the pathway's metabolites
1. PA(14:0/14:1(9Z)) + Hydrogen Ion + Cytidine triphosphate => Pyrophosphate + CDP-DG(14:0/14:1(9Z)); enzyme: Phosphatidate cytidylyltransferase (CDS1), Phosphatidate cytidylyltransferase, mitochondrial (TAM41)
2. CDP-DG(14:0/14:1(9Z)) + Glycerol 3-phosphate => PGP(16:0/16:0) + Hydrogen Ion + Cytidine monophosphate; enzyme: CDP-diacylglycerol--glycerol-3-phosphate 3-phosphatidyltransferase (PGS1)
3. PGP(16:0/16:0) + water => phosphate + PG(16:0/16:0); enzyme: Phosphatidylglycerophosphatase GEP4, mitochondrial (GEP4)
4. PG(16:0/16:0) + CDP-DG(20:1(11Z)/24:0) => Cytidine monophosphate + Hydrogen Ion + CL(14:0/14:1(9Z)/20:1(11Z)/24:0); enzyme: Cardiolipin synthase (CRD1)
5. CL(14:0/14:1(9Z)/20:1(11Z)/24:0) => 1-MLCL(0:0/16:0/16:0/16:0); enzyme: Cld1p (N1P9W4)
6. 2-MLCL(16:0/16:0/16:0/0:0) => CL(14:0/14:1(9Z)/20:1(11Z)/24:0); enzyme: Taz1p (N1NWI7)

## Proteins
Probable 1-acyl-sn-glycerol-3-phosphate acyltransferase (SLC1, YDL052C, P33333); Glycerol-3-phosphate O-acyltransferase 1 (GPT1, YBL011W, P32784); Glycerol-3-phosphate O-acyltransferase 2 (GPT2, YKR067W, P36148); Lysophospholipid acyltransferase (ALE1, YOR175C, Q08548); CDP-diacylglycerol--glycerol-3-phosphate 3-phosphatidyltransferase (PGS1, YCL004W, P25578); Phosphatidate cytidylyltransferase (CDS1, YBR029C, P38221); Cardiolipin synthase (CRD1, YDL142C, Q07560); Lipase 5 (TGL5, YOR081C, Q12043); Lipase 4 (TGL4, YKR089C, P36165); Phosphatidylglycerophosphatase GEP4, mitochondrial (GEP4, YHR100C, P38812); Taz1p (N1NWI7); Cld1p (N1P9W4); Mitochondrial distribution and morphology protein 35 (MDM35, YKL053C-A, O60200); Mitochondrial distribution and morphology protein 10 (MDM10, YAL010C, P18409); Maintenance of mitochondrial morphology protein 1 (MMM1, YLL006W, P41800); Mitochondrial distribution and morphology protein 34 (MDM34, YGL219C, P53083); Phosphatidate cytidylyltransferase, mitochondrial (TAM41, YGR046W, P53230); Protein UPS1, mitochondrial (UPS1, YLR193C, Q05776); Lysophosphatidic acid:oleoyl-CoA acyltransferase 1 (LOA1, YPR139C, Q06508); Mitochondrial distribution and morphology protein 12 (MDM12, YOL009C, Q92328)

## Metabolites
Coenzyme A; Glycerol 3-phosphate; Pyrophosphate; LPA(16:0/0:0); Cytidine triphosphate; Palmityl-CoA; Dihydroxyacetone phosphate; Cytidine monophosphate; NADPH; NADP; hexadec-2-enoyl-CoA; palmitoyl-CoA; hydron; water; phosphate; PA(16:0/16:1(9Z)); CL(14:0/14:1(9Z)/20:1(11Z)/24:0); 1-MLCL(0:0/16:0/16:0/16:0); 2-MLCL(16:0/16:0/16:0/0:0); CDP-DG(14:0/14:1(9Z)); CDP-DG(20:1(11Z)/24:0); PA(14:0/14:1(9Z)); PGP(16:0/16:0); PG(16:0/16:0); Glycerone phosphate

Pathway: Cardiolipin Biosynthesis CL(14:0/14:1(9Z)/20:1(11Z)/24:0) (PW008654)